# Biosynthesis of cofactors - Xanthomonas oryzae pv. oryzae MAFF 311018 (part 2 of 2)
KEGG pathway xom01240
Organism: Xanthomonas oryzae pv. oryzae MAFF 311018 (Prokaryotes > Bacteria > other Gammaproteobacteria > Xanthomonas)
Projected from a reference pathway through KEGG orthologs, so not all of it need apply to this organism.

## NAD biosynthesis, tryptophan => quinolinate => NAD (module M00912, partly present)
Step 1: L-Tryptophan => L-Formylkynurenine. L-Tryptophan + Oxygen <=> L-Formylkynurenine (R00678, EC 1.13.11.11). Catalysed by tryptophan 2,3-dioxygenase: XOO3850.
Step 2: L-Formylkynurenine => L-Kynurenine. Reaction R01959. No gene is listed for this step.
Step 3: L-Kynurenine => 3-Hydroxy-L-kynurenine. L-Kynurenine + Oxygen + NADPH + H+ <=> 3-Hydroxy-L-kynurenine + NADP+ + H2O (R01960, EC 1.14.13.9). Catalysed by kynurenine 3-monooxygenase: XOO2306.
Step 4: 3-Hydroxy-L-kynurenine => 3-Hydroxyanthranilate. 3-Hydroxy-L-kynurenine + H2O <=> 3-Hydroxyanthranilate + L-Alanine (R02668, EC 3.7.1.3). Catalysed by kynureninase: XOO2305.
Step 5: 3-Hydroxyanthranilate => 2-Amino-3-carboxymuconate semialdehyde. 3-Hydroxyanthranilate + Oxygen <=> 2-Amino-3-carboxymuconate semialdehyde (R02665, EC 1.13.11.6). Catalysed by 3-hydroxyanthranilate 3,4-dioxygenase: XOO2302.
Step 6: 2-Amino-3-carboxymuconate semialdehyde => Quinolinate. Quinolinate + H2O <=> 2-Amino-3-carboxymuconate semialdehyde (R04293). Non-enzymatic.
Step 7: Quinolinate => Nicotinate D-ribonucleotide. Nicotinate D-ribonucleotide + Diphosphate + CO2 <=> Quinolinate + 5-Phospho-alpha-D-ribose 1-diphosphate (R03348, EC 2.4.2.19). Catalysed by nicotinate-nucleotide pyrophosphorylase (carboxylating): XOO3045.
Step 8: Nicotinate D-ribonucleotide => Deamino-NAD+. ATP + Nicotinate D-ribonucleotide <=> Diphosphate + Deamino-NAD+ (R03005, EC 2.7.7.18). Catalysed by nicotinate-nucleotide adenylyltransferase: XOO3139.
Step 9: Deamino-NAD+ => NAD+. ATP + Deamino-NAD+ + Ammonia <=> AMP + Diphosphate + NAD+ (R00189, EC 6.3.1.5). Catalysed by NAD+ synthase: XOO1479. Alternatively: ATP + Deamino-NAD+ + L-Glutamine + H2O <=> AMP + Diphosphate + NAD+ + L-Glutamate (R00257, EC 6.3.5.1). Catalysed by NAD+ synthase (glutamine-hydrolysing): XOO1479.

## Ubiquinone biosynthesis, prokaryotes, chorismate (+ polyprenyl-PP) => ubiquinol (module M00117, partly present)
Step 1: Chorismate <=> 4-Hydroxybenzoate. 4-Hydroxybenzoate + Pyruvate <=> Chorismate (R01302, EC 4.1.3.40). Catalysed by chorismate lyase / 3-hydroxybenzoate synthase: XOO4072.
Step 2: 4-Hydroxybenzoate + all-trans-Polyprenyl diphosphate => 4-Hydroxy-3-polyprenylbenzoate. all-trans-Polyprenyl diphosphate + 4-Hydroxybenzoate <=> 4-Hydroxy-3-polyprenylbenzoate + Diphosphate (R05000, EC 2.5.1.39). Catalysed by 4-hydroxybenzoate polyprenyltransferase: XOO0417.
Step 3: 4-Hydroxy-3-polyprenylbenzoate => 2-Polyprenylphenol. Reaction R04985. No gene is listed for this step.
Step 4: 2-Polyprenylphenol => 2-Polyprenyl-6-hydroxyphenol. Reaction R08768. No gene is listed for this step.
Step 5: 2-Polyprenyl-6-hydroxyphenol => 2-Polyprenyl-6-methoxyphenol. 2-Polyprenyl-6-hydroxyphenol + S-Adenosyl-L-methionine <=> 2-Polyprenyl-6-methoxyphenol + S-Adenosyl-L-homocysteine (R08769, EC 2.1.1.222). Catalysed by 2-polyprenyl-6-hydroxyphenyl methylase / 3-demethylubiquinone-9 3-methyltransferase: XOO2548.
Step 6: 2-Polyprenyl-6-methoxyphenol => 2-Methoxy-6-all-trans-polyprenyl-1,4-benzoquinol. 2-Polyprenyl-6-methoxyphenol + Oxygen <=> 2-Methoxy-6-all-trans-polyprenyl-1,4-benzoquinol + H2O (R12658, EC 1.14.13.-). Catalysed by 2-octaprenyl-6-methoxyphenol hydroxylase: XOO3531.
Step 7: 2-Methoxy-6-all-trans-polyprenyl-1,4-benzoquinol => 5-Methoxy-2-methyl-3-(all-trans-polyprenyl)benzene-1,4-diol. S-Adenosyl-L-methionine + 2-Methoxy-6-all-trans-polyprenyl-1,4-benzoquinol <=> S-Adenosyl-L-homocysteine + 5-Methoxy-2-methyl-3-(all-trans-polyprenyl)benzene-1,4-diol (R09737, EC 2.1.1.201). Catalysed by demethylmenaquinone methyltransferase / 2-methoxy-6-polyprenyl-1,4-benzoquinol methylase: XOO3758.
Step 8: 5-Methoxy-2-methyl-3-(all-trans-polyprenyl)benzene-1,4-diol => 3-Demethylubiquinol. 5-Methoxy-2-methyl-3-(all-trans-polyprenyl)benzene-1,4-diol + Reduced acceptor + Oxygen <=> 3-Demethylubiquinol + Acceptor + H2O (R12067, EC 1.14.99.60). Catalysed by 3-demethoxyubiquinol 3-hydroxylase: XOO3530; 3-demethoxyubiquinol 3-hydroxylase: XOO3930.
Step 9: 3-Demethylubiquinol => Ubiquinol. S-Adenosyl-L-methionine + 3-Demethylubiquinol <=> S-Adenosyl-L-homocysteine + Ubiquinol (R12657, EC 2.1.1.64). Catalysed by 2-polyprenyl-6-hydroxyphenyl methylase / 3-demethylubiquinone-9 3-methyltransferase: XOO2548.

## Cobalamin biosynthesis, cobyrinate a,c-diamide => cobalamin (module M00122, partly present)
Step 1: Cob(II)yrinate a,c diamide => Adenosyl cobyrinate a,c diamide. 2 ATP + 2 Cob(II)yrinate a,c diamide + [Reduced NADPH---hemoprotein reductase] <=> 2 Triphosphate + 2 Adenosyl cobyrinate a,c diamide + [Oxidized NADPH---hemoprotein reductase] (R12184, EC 2.5.1.17). Catalysed by cob(I)alamin adenosyltransferase: XOO3533; cob(I)alamin adenosyltransferase: XOO1239.
Step 2: Adenosyl cobyrinate a,c diamide => Adenosyl cobyrinate hexaamide. Reaction R05225. No gene is listed for this step.
Step 3: Adenosyl cobyrinate hexaamide => Adenosyl cobinamide. Reaction R07302. No gene is listed for this step.
Step 4: Adenosyl cobinamide => Adenosyl cobinamide phosphate. Adenosyl cobinamide + ATP <=> Adenosyl cobinamide phosphate + ADP (R05221, EC 2.7.1.156). Catalysed by adenosylcobinamide kinase / adenosylcobinamide-phosphate guanylyltransferase: XOO1240. Alternatively: Adenosyl cobinamide + GTP <=> Adenosyl cobinamide phosphate + GDP (R06558, EC 2.7.1.156). Catalysed by adenosylcobinamide kinase / adenosylcobinamide-phosphate guanylyltransferase: XOO1240.
Step 5: Adenosyl cobinamide phosphate => Adenosine-GDP-cobinamide. Adenosyl cobinamide phosphate + GTP <=> Adenosine-GDP-cobinamide + Diphosphate (R05222, EC 2.7.7.62). Catalysed by adenosylcobinamide kinase / adenosylcobinamide-phosphate guanylyltransferase: XOO1240.
Step 6: New starting compound: Dimethylbenzimidazole => N1-(5-Phospho-alpha-D-ribosyl)-5,6-dimethylbenzimidazole. Nicotinate D-ribonucleotide + Dimethylbenzimidazole <=> Nicotinate + N1-(5-Phospho-alpha-D-ribosyl)-5,6-dimethylbenzimidazole + H+ (R04148, EC 2.4.2.21). Catalysed by nicotinate-nucleotide--dimethylbenzimidazole phosphoribosyltransferase: XOO1241.
Step 7: N1-(5-Phospho-alpha-D-ribosyl)-5,6-dimethylbenzimidazole => alpha-Ribazole. N1-(5-Phospho-alpha-D-ribosyl)-5,6-dimethylbenzimidazole + H2O <=> alpha-Ribazole + Orthophosphate (R04594, EC 3.1.3.73). Catalysed by alpha-ribazole phosphatase: XOO1242.
Step 8: Adenosine-GDP-cobinamide + alpha-Ribazole => Cobamide coenzyme. Cobamide coenzyme + GMP <=> Adenosine-GDP-cobinamide + alpha-Ribazole (R05223, EC 2.7.8.26). Catalysed by adenosylcobinamide-GDP ribazoletransferase: XOO1243.

## De novo pyrimidine biosynthesis, glutamine (+ PRPP) => UMP (module M00051, partly present)
Step 1: L-Glutamine => Carbamoyl phosphate. 2 ATP + L-Glutamine + HCO3- + H2O <=> 2 ADP + Orthophosphate + L-Glutamate + Carbamoyl phosphate (R00575, EC 6.3.5.5). Catalysed by carbamoyl-phosphate synthase large subunit: XOO2739; carbamoyl-phosphate synthase small subunit: XOO2740.
Step 2: Carbamoyl phosphate => N-Carbamoyl-L-aspartate. Carbamoyl phosphate + L-Aspartate <=> Orthophosphate + N-Carbamoyl-L-aspartate (R01397, EC 2.1.3.2). Catalysed by aspartate carbamoyltransferase catalytic subunit: XOO1311.
Step 3: N-Carbamoyl-L-aspartate => (S)-Dihydroorotate. (S)-Dihydroorotate + H2O <=> N-Carbamoyl-L-aspartate (R01993, EC 3.5.2.3). Catalysed by dihydroorotase: XOO2531.
Step 4: (S)-Dihydroorotate => Orotate. (S)-Dihydroorotate + Quinone <=> Orotate + Hydroquinone (R01868, EC 1.3.5.2). Catalysed by dihydroorotate dehydrogenase: XOO2102.
Step 5: Orotate + 5-Phospho-alpha-D-ribose 1-diphosphate => Orotidine 5'-phosphate. Orotidine 5'-phosphate + Diphosphate <=> Orotate + 5-Phospho-alpha-D-ribose 1-diphosphate (R01870, EC 2.4.2.10). Catalysed by orotate phosphoribosyltransferase: XOO0474.
Step 6: Orotidine 5'-phosphate => UMP. Orotidine 5'-phosphate <=> UMP + CO2 (R00965, EC 4.1.1.23). Catalysed by orotidine-5'-phosphate decarboxylase: XOO0226.

## Thiamine biosynthesis, prokaryotes, AIR (+ DXP/tyrosine) => TMP/TPP (module M00127, partly present)
Step 1: Sulfur-carrier protein => Adenylyl-[sulfur-carrier protein]. Reaction R07459. No gene is listed for this step.
Step 2: Adenylyl-[sulfur-carrier protein] => Thiocarboxy-[sulfur-carrier protein]. Reaction R07461. No gene is listed for this step.
Step 3: New starting compound: L-Tyrosine => Iminoglycine. Reaction R10246. No gene is listed for this step.
Step 4: 1-Deoxy-D-xylulose 5-phosphate + Iminoglycine + Thiocarboxy-[sulfur-carrier protein] => 2-[(2R,5Z)-2-Carboxy-4-methylthiazol-5(2H)-ylidene]ethyl phosphate. 1-Deoxy-D-xylulose 5-phosphate + Iminoglycine + Thiocarboxy-[sulfur-carrier protein] <=> 2-[(2R,5Z)-2-Carboxy-4-methylthiazol-5(2H)-ylidene]ethyl phosphate + Sulfur-carrier protein + 2 H2O (R10247, EC 2.8.1.10). Catalysed by thiazole synthase: XOO3177.
Step 5: 2-[(2R,5Z)-2-Carboxy-4-methylthiazol-5(2H)-ylidene]ethyl phosphate => 2-(2-Carboxy-4-methylthiazol-5-yl)ethyl phosphate. Reaction R09977. No gene is listed for this step.
Step 6: New starting compound: Aminoimidazole ribotide => 4-Amino-2-methyl-5-(phosphooxymethyl)pyrimidine. Aminoimidazole ribotide + S-Adenosyl-L-methionine <=> 4-Amino-2-methyl-5-(phosphooxymethyl)pyrimidine + 5'-Deoxyadenosine + L-Methionine + Formate + CO (R03472, EC 4.1.99.17). Catalysed by phosphomethylpyrimidine synthase: XOO0867.
Step 7: 4-Amino-2-methyl-5-(phosphooxymethyl)pyrimidine => 4-Amino-5-hydroxymethyl-2-methylpyrimidine diphosphate. ATP + 4-Amino-2-methyl-5-(phosphooxymethyl)pyrimidine <=> ADP + 4-Amino-5-hydroxymethyl-2-methylpyrimidine diphosphate (R04509, EC 2.7.4.7). Catalysed by hydroxymethylpyrimidine/phosphomethylpyrimidine kinase: XOO2780.
Step 8: 4-Amino-5-hydroxymethyl-2-methylpyrimidine diphosphate + 2-(2-Carboxy-4-methylthiazol-5-yl)ethyl phosphate => Thiamin monophosphate. 4-Amino-5-hydroxymethyl-2-methylpyrimidine diphosphate + 2-(2-Carboxy-4-methylthiazol-5-yl)ethyl phosphate <=> Thiamin monophosphate + Diphosphate + CO2 (R10712, EC 2.5.1.3). Catalysed by thiamine-phosphate pyrophosphorylase: XOO1019.
Step 9: Thiamin monophosphate => Thiamin diphosphate. ATP + Thiamin monophosphate <=> ADP + Thiamin diphosphate (R00617, EC 2.7.4.16). Catalysed by thiamine-monophosphate kinase: XOO3629.

## Pyridoxal phosphate biosynthesis, erythrose-4P => pyridoxal-P (module M00124, partly present)
Step 1: D-Erythrose 4-phosphate <=> 4-Phospho-D-erythronate. Reaction R01825. No gene is listed for this step.
Step 2: 4-Phospho-D-erythronate <=> 2-Oxo-3-hydroxy-4-phosphobutanoate. Reaction R04210. No gene is listed for this step.
Step 3: 2-Oxo-3-hydroxy-4-phosphobutanoate <=> O-Phospho-4-hydroxy-L-threonine. O-Phospho-4-hydroxy-L-threonine + 2-Oxoglutarate <=> 2-Oxo-3-hydroxy-4-phosphobutanoate + L-Glutamate (R05085, EC 2.6.1.52). Catalysed by phosphoserine aminotransferase: XOO2268.
Step 4: O-Phospho-4-hydroxy-L-threonine => 2-Amino-3-oxo-4-phosphonooxybutyrate. O-Phospho-4-hydroxy-L-threonine + NAD+ <=> 2-Amino-3-oxo-4-phosphonooxybutyrate + NADH + H+ (R05681, EC 1.1.1.262). Catalysed by 4-hydroxythreonine-4-phosphate dehydrogenase: XOO3537.
Step 5: 2-Amino-3-oxo-4-phosphonooxybutyrate => 3-Amino-2-oxopropyl phosphate. 2-Amino-3-oxo-4-phosphonooxybutyrate <=> 3-Amino-2-oxopropyl phosphate + CO2 (R07406, EC 1.1.1.262). Catalysed by 4-hydroxythreonine-4-phosphate dehydrogenase: XOO3537.
Step 6: 3-Amino-2-oxopropyl phosphate => Pyridoxine phosphate. 3-Amino-2-oxopropyl phosphate + 1-Deoxy-D-xylulose 5-phosphate <=> Pyridoxine phosphate + Orthophosphate + 2 H2O (R05838, EC 2.6.99.2). Catalysed by pyridoxine 5-phosphate synthase: XOO0012.
Step 7: Pyridoxine phosphate => Pyridoxal phosphate. Pyridoxine phosphate + Oxygen <=> Hydrogen peroxide + Pyridoxal phosphate (R00278, EC 1.4.3.5). Catalysed by pyridoxamine 5'-phosphate oxidase: XOO1145.

## C1-unit interconversion, prokaryotes (module M00140, partly present)
Step 1: Tetrahydrofolate => 5,10-Methylenetetrahydrofolate. 5,10-Methylenetetrahydrofolate + Glycine + H2O <=> Tetrahydrofolate + L-Serine (R00945, EC 2.1.2.1). Catalysed by glycine hydroxymethyltransferase: XOO3639.
Step 2: 5,10-Methylenetetrahydrofolate <=> 5,10-Methenyltetrahydrofolate. 5,10-Methylenetetrahydrofolate + NADP+ <=> 5,10-Methenyltetrahydrofolate + NADPH (R01220, EC 1.5.1.5). Catalysed by methylenetetrahydrofolate dehydrogenase (NADP+) / methenyltetrahydrofolate cyclohydrolase: XOO2061.
Step 3: 5,10-Methenyltetrahydrofolate <=> 10-Formyltetrahydrofolate. 5,10-Methenyltetrahydrofolate + H2O <=> 10-Formyltetrahydrofolate + H+ (R01655, EC 3.5.4.9). Catalysed by methylenetetrahydrofolate dehydrogenase (NADP+) / methenyltetrahydrofolate cyclohydrolase: XOO2061.
Step 4: 10-Formyltetrahydrofolate => Tetrahydrofolate. Reaction R00943. No gene is listed for this step.

## Further reactions
- 1,4-Dihydroxy-2-naphthoyl-CoA => 1,4-Dihydroxy-2-naphthoate. 1,4-Dihydroxy-2-naphthoyl-CoA + H2O <=> 1,4-Dihydroxy-2-naphthoate + CoA (R07262, EC 3.1.2.28). Catalysed by 1,4-dihydroxy-2-naphthoyl-CoA hydrolase: XOO4237.
- Demethylmenaquinol => Menaquinol. Demethylmenaquinol + S-Adenosyl-L-methionine <=> Menaquinol + S-Adenosyl-L-homocysteine (R09736, EC 2.1.1.163). Catalysed by demethylmenaquinone methyltransferase / 2-methoxy-6-polyprenyl-1,4-benzoquinol methylase: XOO3758.
- Coproporphyrin III => Fe-coproporphyrin III. Fe-coproporphyrin III + 2 H+ <=> Coproporphyrin III + Fe2+ (R11329, EC 4.99.1.9). Catalysed by protoporphyrin/coproporphyrin ferrochelatase: XOO4154.
- D-Glucose 1-phosphate => UDP-glucose. UTP + D-Glucose 1-phosphate <=> Diphosphate + UDP-glucose (R00289, EC 2.7.7.9). Catalysed by UTP--glucose-1-phosphate uridylyltransferase: XOO2056.
- UDP-glucose => UDP-glucuronate. UDP-glucose + H2O + 2 NAD+ <=> UDP-glucuronate + 2 NADH + 2 H+ (R00286, EC 1.1.1.22). Catalysed by UDPglucose 6-dehydrogenase: XOO1946.
- L-Gulonate => L-Gulono-1,4-lactone. L-Gulono-1,4-lactone + H2O <=> L-Gulonate (R02933, EC 3.1.1.17). Catalysed by gluconolactonase: XOO4033.
- Thiamin monophosphate => Thiamine. Thiamin monophosphate + H2O <=> Thiamine + Orthophosphate (R02135, EC 3.1.3.1). Catalysed by alkaline phosphatase: XOO3119.
- 3-Aminopropanal => beta-Alanine. 3-Aminopropanal + NAD+ + H2O <=> beta-Alanine + NADH + H+ (R00904, EC 1.2.1.3). Catalysed by aldehyde dehydrogenase (NAD+): XOO3521.
- 8-Amino-7-(carboxyamino)nonanoate => Dethiobiotin. 8-Amino-7-(carboxyamino)nonanoate + ATP <=> Dethiobiotin + ADP + Orthophosphate (R12934, EC 6.3.3.3). Catalysed by dethiobiotin synthetase: XOO0697.
- Phylloquinone => Phylloquinol. Phylloquinone + NADH + H+ <=> Phylloquinol + NAD+ (R03816, EC 1.6.5.2). Catalysed by NAD(P)H dehydrogenase (quinone): XOO0605, XOO3418; NAD(P)H dehydrogenase (quinone): XOO4080.
- Heme => Heme O. Heme + H2O + trans,trans-Farnesyl diphosphate <=> Heme O + Diphosphate (R07411, EC 2.5.1.141). Catalysed by heme o synthase: XOO3911.
- Heme O => Heme A. Heme O + H2O + 2 Acceptor <=> Heme A + 2 Reduced acceptor (R07412, EC 1.17.99.9). Catalysed by heme a synthase: XOO3912.
- GTP => 7,8-Dihydroneopterin 3'-triphosphate. GTP + H2O <=> 7,8-Dihydroneopterin 3'-triphosphate + Formate (R00424, EC 3.5.4.16). Catalysed by GTP cyclohydrolase IA: XOO4336; GTP cyclohydrolase IB: XOO2248.
- 7,8-Dihydroneopterin 3'-triphosphate => 6-Pyruvoyltetrahydropterin. 7,8-Dihydroneopterin 3'-triphosphate <=> 6-Pyruvoyltetrahydropterin + Triphosphate (R04286, EC 4.2.3.12). Catalysed by 6-pyruvoyltetrahydropterin/6-carboxytetrahydropterin synthase: XOO0699.
- 4-Methyl-5-(2-phosphooxyethyl)thiazole + 4-Amino-5-hydroxymethyl-2-methylpyrimidine diphosphate => Thiamin monophosphate. 4-Amino-5-hydroxymethyl-2-methylpyrimidine diphosphate + 4-Methyl-5-(2-phosphooxyethyl)thiazole <=> Diphosphate + Thiamin monophosphate (R03223, EC 2.5.1.3). Catalysed by thiamine-phosphate pyrophosphorylase: XOO1019.
- Menaquinone => Menaquinol. Menaquinone + H+ + NADH <=> Menaquinol + NAD+ (R02964, EC 1.6.5.2). Catalysed by NAD(P)H dehydrogenase (quinone): XOO0605, XOO3418; NAD(P)H dehydrogenase (quinone): XOO4080.
- NAD+ => NADP+. ATP + NAD+ <=> ADP + NADP+ (R00104, EC 2.7.1.23). Catalysed by NAD+ kinase: XOO2312.
- Dihydrofolate <=> Folate. Dihydrofolate + NAD+ <=> Folate + NADH + H+ (R02235, EC 1.5.1.3). Catalysed by dihydrofolate reductase: XOO3541.
- Folate => Tetrahydrofolate. Tetrahydrofolate + 2 NAD+ <=> Folate + 2 NADH + 2 H+ (R00937, EC 1.5.1.3). Catalysed by dihydrofolate reductase: XOO3541.
- Tetrahydrofolate <=> THF-L-glutamate. ATP + Tetrahydrofolate + L-Glutamate <=> ADP + Orthophosphate + THF-L-glutamate (R00942, EC 6.3.2.17). Catalysed by dihydrofolate synthase / folylpolyglutamate synthase: XOO3475.
- Folate => Tetrahydrofolate. Tetrahydrofolate + 2 NADP+ <=> Folate + 2 NADPH + 2 H+ (R00940, EC 1.5.1.3). Catalysed by dihydrofolate reductase: XOO3541.
- Dihydrofolate <=> Folate. Dihydrofolate + NADP+ <=> Folate + NADPH + H+ (R02236, EC 1.5.1.3). Catalysed by dihydrofolate reductase: XOO3541.
- UDP-glucuronate <=> UDP-D-galacturonate (R01385, EC 5.1.3.6). Catalysed by UDP-glucuronate 4-epimerase: XOO0469.
- 4-Amino-5-hydroxymethyl-2-methylpyrimidine => 4-Amino-2-methyl-5-(phosphooxymethyl)pyrimidine. ATP + 4-Amino-5-hydroxymethyl-2-methylpyrimidine <=> ADP + 4-Amino-2-methyl-5-(phosphooxymethyl)pyrimidine (R03471, EC 2.7.1.49). Catalysed by hydroxymethylpyrimidine/phosphomethylpyrimidine kinase: XOO2780.
- Enzyme N6-(dihydrolipoyl)lysine <=> Enzyme N6-(lipoyl)lysine. Enzyme N6-(dihydrolipoyl)lysine + NAD+ <=> Enzyme N6-(lipoyl)lysine + NADH + H+ (R07618, EC 1.8.1.4). Catalysed by dihydrolipoyl dehydrogenase: XOO0658, XOO1923.
- Pyridoxal <=> Pyridoxal phosphate. ATP + Pyridoxal <=> ADP + Pyridoxal phosphate (R00174, EC 2.7.1.35). Catalysed by pyridoxine kinase: XOO1915.
- L-Methionine => S-Adenosyl-L-methionine. Orthophosphate + Diphosphate + S-Adenosyl-L-methionine <=> ATP + L-Methionine + H2O (R00177, EC 2.5.1.6). Catalysed by S-adenosylmethionine synthetase: XOO3571.
- Cob(I)alamin => Cobamide coenzyme. ATP + Cob(I)alamin <=> Triphosphate + Cobamide coenzyme (R01492, EC 2.5.1.17). Catalysed by cob(I)alamin adenosyltransferase: XOO3533; cob(I)alamin adenosyltransferase: XOO1239.
- Biopterin => Tetrahydrobiopterin. Tetrahydrobiopterin + 2 NADP+ <=> Biopterin + 2 NADPH + 2 H+ (R01812, EC 1.5.1.33). Catalysed by pteridine reductase: XOO3709.
- Pyridoxine <=> Pyridoxine phosphate. ATP + Pyridoxine <=> ADP + Pyridoxine phosphate (R01909, EC 2.7.1.35). Catalysed by pyridoxine kinase: XOO1915.
- 3-(4-Hydroxyphenyl)pyruvate => Homogentisate. 3-(4-Hydroxyphenyl)pyruvate + Oxygen <=> Homogentisate + CO2 (R02521, EC 1.13.11.27). Catalysed by 4-hydroxyphenylpyruvate dioxygenase: XOO3846.
- Biopterin => 7,8-Dihydrobiopterin. 7,8-Dihydrobiopterin + NADP+ <=> Biopterin + NADPH + H+ (R12644, EC 1.5.1.33). Catalysed by pteridine reductase: XOO3709.
- 7,8-Dihydrobiopterin => Tetrahydrobiopterin. Tetrahydrobiopterin + NADP+ <=> 7,8-Dihydrobiopterin + NADPH + H+ (R11765, EC 1.5.1.3, 1.5.1.33). Catalysed by dihydrofolate reductase: XOO3541; pteridine reductase: XOO3709.
- THF-polyglutamate <=> THF-polyglutamate. ATP + THF-polyglutamate(n) + L-Glutamate <=> ADP + Orthophosphate + THF-polyglutamate(n+1) (R04241, EC 6.3.2.17). Catalysed by dihydrofolate synthase / folylpolyglutamate synthase: XOO3475.

## Modules complete in this genome
- Riboflavin biosynthesis, plants and bacteria, GTP => riboflavin/FMN/FAD (M00125)
- Tetrahydrofolate biosynthesis, GTP => THF (M00126)
- Adenine ribonucleotide biosynthesis, IMP => ADP,ATP (M00049)
- Pyrimidine ribonucleotide biosynthesis, UMP => UDP/UTP,CDP/CTP (M00052)
- Glutathione biosynthesis, glutamate => glutathione (M00118)
- Pantothenate biosynthesis, valine/L-aspartate => pantothenate (M00119)
- Coenzyme A biosynthesis, pantothenate => CoA (M00120)
- Heme biosynthesis, plants and bacteria, glutamate => heme (M00121)
- Biotin biosynthesis, pimeloyl-ACP/CoA => biotin (M00123)
- Siroheme biosynthesis, glutamyl-tRNA => siroheme (M00846)
- Lipoic acid biosynthesis, plants and bacteria, octanoyl-ACP => dihydrolipoyl-E2/H (M00881)
- Molybdenum cofactor biosynthesis, GTP => molybdenum cofactor (M00880)
